Organism: Homo sapiens
Category: Metabolic

Description:
A triglyceride (TG, triacylglycerol, TAG, or triacylglyceride) is an ester derived from glycerol and three fatty acids. Triglycerides are the main constituents of body fat in humans and other animals, as well as vegetable fat. They are also present in the blood to enable the bidirectional transference of adipose fat and blood glucose from the liver, and are a major component of human skin oils. (Wikipedia) De novo biosynthesis of triglycerides is also known as the phosphatidic acid pathway, and it is mainly associated with the liver and adipose tissue. All membrane-localized enzymes are coloured dark green in the image. First, dihydroxyacetone phosphate (or glycerone phosphate) from glycolysis is used by the cytosolic enzyme glycerol-3-phosphate dehydrogenase [NAD(+)] to synthesize sn-glycerol 3-phosphate. Second, the mitochondrial outer membrane enzyme glycerol-3-phosphate acyltransferase esterifies an acyl-group to the sn-1 position of sn-glycerol 3-phosphate to form 1-acyl-sn-glycerol 3-phosphate (lysophosphatidic acid or LPA). The next three steps are localized to the endoplasmic reticulum membrane. The enzyme 1-acyl-sn-glycerol-3-phosphate acyltransferase converts LPA into phosphatidic acid (1,2-diacyl-sn-glycerol 3-phosphate) by esterifying an acyl-group to the sn-2 position of the glycerol backbone. Next, magnesium-dependent phosphatidate phosphatase catalyzes the conversion of phosphatidic acid into diacylglycerol. Last, the enzyme diacylglycerol O-acyltransferase synthesizes triacylglycerol from diacylglycerol and a fatty acyl-CoA.

Reactions and transport:
1. NADH + Dihydroxyacetone phosphate + Hydrogen Ion => NAD + Glycerol 3-phosphate; enzyme: Glycerol-3-phosphate dehydrogenase [NAD(+)], cytoplasmic (GPD1)
2. Heneicosanoyl-CoA + Glycerol 3-phosphate => Coenzyme A + LPA(21:0/0:0); enzyme: Glycerol-3-phosphate acyltransferase 1, mitochondrial (GPAM)
3. LPA(21:0/0:0) + Lauroyl-CoA => Coenzyme A + PA(21:0/12:0); enzyme: 1-acyl-sn-glycerol-3-phosphate acyltransferase alpha (AGPAT1)
4. Water + PA(21:0/12:0) => DG(21:0/12:0/0:0) + Phosphate; enzyme: Phosphatidate phosphatase LPIN1 (LPIN1)
5. DG(21:0/12:0/0:0) + Nonadecanoyl-CoA => Coenzyme A + TG(21:0/12:0/19:0); enzyme: Diacylglycerol O-acyltransferase 1 (DGAT1)

Linked pathways:
Glycolysis via Dihydroxyacetone phosphate

Proteins:
Glycerol-3-phosphate acyltransferase 1, mitochondrial (GPAM, Q9HCL2); Glycerol-3-phosphate dehydrogenase [NAD(+)], cytoplasmic (GPD1, P21695); 1-acyl-sn-glycerol-3-phosphate acyltransferase alpha (AGPAT1, Q99943); Diacylglycerol O-acyltransferase 1 (DGAT1, O75907); Phosphatidate phosphatase LPIN1 (LPIN1, Q14693)

Metabolites:
Coenzyme A; DG(21:0/12:0/0:0); Dihydroxyacetone phosphate; Glycerol 3-phosphate; Heneicosanoyl-CoA; Hydrogen Ion; LPA(21:0/0:0); Lauroyl-CoA; NAD; NADH; Nonadecanoyl-CoA; PA(21:0/12:0); Phosphate; TG(21:0/12:0/19:0); Water

References:
PMID 18238778, PMID 21873652, PMID 16214399, PMID 8944226, PMID 24549054, PMID 7772607, PMID 14702039, PMID 17974005

Pathway: De Novo Triacylglycerol Biosynthesis TG(21:0/12:0/19:0) (SMP0026357, PW027232)